One subsystem of SRR9220133.asm1 (Gibbons-Lab/2021_microbiome_course_data), a genome-scale metabolic model of an organism or community that the file does not name: 32 reactions and 27 genes.
The model file names no subsystems; reactions are grouped by the subsystem or pathway that their identifiers have in BiGG, VMH, KEGG or MetaCyc, so a group may be only a fragment of its pathway.

- 1,2-Dihydroxy-5-(methylthio)pent-1-en-3-one + O2 → 4-Methylthio-2-oxobutanoate + Formate + H+ in the cytosol. Acireductone dioxygenase (EC 1.13.11.54), no gene assigned.
- 4-Methylthio-2-oxobutanoate + L-Glutamate ⇌ 2-Oxoglutarate + H+ + L-Methionine in the cytosol. Methionine transaminase (EC 2.6.1.5, 2.6.1.57), encoded by k141_120_85 or k141_150_45.
- ATP + H2O + L-Methionine → S-Adenosyl-L-methionine + Phosphate + Diphosphate in the cytosol. Methionine adenosyltransferase (EC 2.5.1.6), encoded by k141_147_29.
- S-Adenosyl-L-methionine + Cytosine ⇌ 5-Methylcytosine + S-Adenosyl-L-homocysteine + H+ in the cytosol. Cytosine 5 methyltransferase (EC 2.1.1.37), encoded by k141_31_53.
- S-Adenosyl-L-homocysteine + H2O → Adenine + S-Ribosyl-L-homocysteine in the cytosol. S-adenosylhomocysteine nucleosidase (EC 3.2.2.9), encoded by k141_134_41 or k141_134_42.
- S-Ribosyl-L-homocysteine → 4,5-dihydroxy-2,3-pentanedione + L-Homocysteine in the cytosol. S-ribosylhomocysteine cleavage enzyme (EC 4.4.1.21), encoded by k141_44_32.
- ATP + 4,5-dihydroxy-2,3-pentanedione → ADP + (4S)-4-hydroxy-5-phosphonooxypentane-2,3-dione + H+ in the cytosol. Autoinducer-2 kinase, encoded by k141_68_175.
- (4S)-4-hydroxy-5-phosphonooxypentane-2,3-dione → 3-hydroxy-5-phosphonooxypentane-2,4-dione in the cytosol. Phospho-AI-2 isomerase, encoded by k141_68_168.
- Coenzyme A + 3-hydroxy-5-phosphonooxypentane-2,4-dione → Acetyl-CoA + Dihydroxyacetone phosphate in the cytosol. 3-hydroxy-2,4-pentadione 5-phosphate thiolase, encoded by k141_68_169.
- Acetyl-CoA + L-Homoserine → O Acetyl L homoserine + Coenzyme A in the cytosol. Homoserine O trans acetylase (EC 2.3.1.31), encoded by k141_120_133 or k141_139_40.
- O Acetyl L homoserine + Methanethiol → Acetate + H+ + L-Methionine in the cytosol. O acetylhomoserine  thiol  lyase (EC 2.5.1.49), encoded by k141_82_141.
- O Acetyl L homoserine + L-Cysteine ⇌ Acetate + L-Cystathionine + H+ in the cytosol. Metb1 (rev) (EC 2.5.1.48), encoded by k141_8_10.
- L-Cystathionine + H2O → 2-Oxobutanoate + L-Cysteine + Ammonium in the cytosol. Cystathionine g lyase (EC 4.4.1.1), encoded by k141_139_40 or k141_8_10.
- L-Cysteine + O-Succinyl-L-homoserine → L-Cystathionine + H+ + Succinate in the cytosol. O-succinylhomoserine lyase (L-cysteine) (EC 2.5.1.48), encoded by k141_8_10.
- L-Cystathionine + H2O → L-Homocysteine + Ammonium + Pyruvate in the cytosol. Cystathionine b-lyase (EC 4.4.1.8), encoded by k141_139_40 or k141_68_94 or k141_82_113 or k141_8_10.
- S-Adenosyl-L-homocysteine + H2O ⇌ Adenosine + L-Homocysteine in the cytosol. Adenosylhomocysteinase (EC 3.3.1.1), encoded by k141_134_42.
- L-Homocysteine + L-Serine → L-Cystathionine + H2O in the cytosol. Cystathionine beta synthase (EC 4.2.1.22), encoded by k141_82_141.
- S-Adenosyl-L-methionine + L-Homocysteine → S-Adenosyl-L-homocysteine + H+ + L-Methionine in the cytosol. Homocysteine S-methyltransferase (EC 2.1.1.10), encoded by k141_120_127 or k141_46_57.
- H2O + L-Methionine → 2-Oxobutanoate + Methanethiol + Ammonium in the cytosol. Methionine g lyase (EC 4.4.1.11), encoded by k141_8_10.
- L-Homocysteine + 5 Methyltetrahydropteroyltri L glutamate C25H36N8O12 ⇌ Tetrahydropteroyltri L glutamate C24H34N8O12 + L-Methionine in the cytosol. MS_1, encoded by k141_125_10.
- L-Homocysteine + S-Methyl-L-methionine → H+ + 2 L-Methionine in the cytosol. Homocysteine Methyltransferase (EC 2.1.1.10), no gene assigned.
- 5-Methyltetrahydrofolate + L-Homocysteine → H+ + L-Methionine + 5,6,7,8-Tetrahydrofolate in the cytosol. Methionine synthase (EC 2.1.1.13), encoded by k141_101_62 or k141_120_127 or (k141_101_62 and k141_120_127).
- L-Homocysteine + 5 Methyltetrahydropteroyltri L glutamate C25H36N8O12 → Tetrahydropteroyltri L glutamate C24H34N8O12 + L-Methionine in the cytosol. 5 methyltetrahydropteroyltriglutamate homocysteine S methyltransferase (EC 2.1.1.14), encoded by k141_101_62.
- Hydrogen sulfide + O-Succinyl-L-homoserine ⇌ L-Homocysteine + Succinate + H+ in the cytosol. O succinylhomoserine lyase  H2S (EC 2.5.1.-, 2.5.1.48), encoded by k141_139_40 or k141_8_10.
- Hydrogen sulfide + O-Succinyl-L-homoserine ⇌ H+ + L-Homocysteine + Succinate in the cytosol. O-succinylhomoserine lyase (H2S) (EC 2.5.1.-, 2.5.1.48), encoded by k141_139_40 or k141_8_10.
- O Acetyl L homoserine + Hydrogen sulfide → Acetate + H+ + L-Homocysteine in the cytosol. O acetylhomoserine  thiol  lyase (EC 2.5.1.49), encoded by k141_139_40 or k141_8_10.
- 4,5-dihydroxy-2,3-pentanedione → (2R,4S)-2-methyl-2,4-dihydroxydihydrofuran-3-one in the cytosol. 4,5-dihydroxy-2,3-pentanedione cyclization (spontaneous), spontaneous (no gene).
- H2O + (2R,4S)-2-methyl-2,4-dihydroxydihydrofuran-3-one → (2R,4S)-2-methyl-2,3,3,4-tetrahydroxytetrahydrofuran in the cytosol. (2R,4S)-2-methyl-2,3,3,4-tetrahydroxytetrahydrofuran synthesis (spontaneous), spontaneous (no gene).
- L-Homoserine + Succinyl-CoA → Coenzyme A + O-Succinyl-L-homoserine in the cytosol. Homoserine O-succinyltransferase (EC 2.3.1.46), encoded by k141_120_133.
- H2O + O-Succinyl-L-homoserine → 2-Oxobutanoate + H+ + Ammonium + Succinate in the cytosol. O succinylhomoserine lyase  elimination   reversible (EC 2.5.1.48, 4.2.99.9), encoded by k141_8_10.
- L-Methionine Sulfoxide + Reduced thioredoxin → H2O + L-Methionine + Oxidized thioredoxin in the cytosol. L-methionine-S-oxide reductase (EC 1.8.4.13, 1.8.4.14), encoded by k141_78_83 or (k141_101_16 and k141_140_45) or (k141_101_16 and k141_154_69) or (k141_101_16 and k141_78_83) or (k141_109_24 and k141_154_69) or (k141_109_24 and k141_78_83) or (k141_125_41 and k141_140_45) or (k141_125_41 and k141_154_69) or (k141_125_41 and k141_78_83).
- L-methionine-R-sulfoxide + Reduced thioredoxin → H2O + L-Methionine + Oxidized thioredoxin in the cytosol. L-methionine-R-sulfoxide reductase (EC 1.8.4.14), encoded by k141_101_16 or k141_125_41 or k141_154_122 or k141_78_83 or (k141_101_16 and k141_154_122) or (k141_101_16 and k141_154_69) or (k141_101_16 and k141_78_83) or (k141_109_24 and k141_154_69) or (k141_109_24 and k141_78_83) or (k141_125_41 and k141_154_122) or (k141_125_41 and k141_154_69) or (k141_125_41 and k141_78_83).

Genes: k141_134_41, k141_134_42, k141_82_141, k141_139_40, k141_8_10, k141_68_175, k141_120_85, k141_150_45, k141_68_94, k141_82_113, k141_31_53, k141_120_127, k141_46_57, k141_120_133, k141_147_29, k141_101_62, k141_78_83, k141_101_16, k141_140_45, k141_154_69, k141_109_24, k141_125_41, k141_154_122, k141_125_10, k141_68_168, k141_68_169, k141_44_32

Subsystem: Methionine Metabolism